gamma-resorcylate degradation II in an organism or community that the file does not name
Subsystem of Rectum.out.p_ctg.gfa.seq.fa.len.circular.fa.121 (ParkinsonLab/ChickenGIT_modeling), a genome-scale metabolic model of an organism or community that the file does not name. It holds 3 reactions and 1 gene.

reaction | equation | compartment | EC | gene rule | PMID
3-oxoadipate:NAD+ oxidoreductase | H+ + NADH + Maleylacetate → NAD + 3-Oxoadipate | cytosol | 1.3.1.32 | Rectum_out_p_ctg_gfa_seq_fa_len_circular_601505_600060 | -
3-oxoadipate:NADP+ oxidoreductase | H+ + NADPH + Maleylacetate → NADP + 3-Oxoadipate | cytosol | 1.3.1.32 | Rectum_out_p_ctg_gfa_seq_fa_len_circular_601505_600060 | -
maleylacetate reductase | H+ + NADH + 5-Methylmaleylacetate → NAD + 2-Methyl-3-oxoadipate | cytosol | 1.3.1.32 | Rectum_out_p_ctg_gfa_seq_fa_len_circular_601505_600060 | -